adenosinenucleotidesless thanigreater thandenovoless than/igreater thanbiosynthesis in an organism or community that the file does not name
Subsystem of PlantCoreMetabolism v2.0.0 (cropsinsilico/tissue-specific-FBA-models), a genome-scale metabolic model of an organism or community that the file does not name. It holds 7 reactions.

- 0.35 aATP + 0.65 H+ + 0.65 ATP + AMP ⇌ ADP + aADP in the cytoplasm. ADENYL-KIN-RXN:Adenylate kinase (EC 2.7.4.3), no gene assigned.
- 0.1 aATP + AMP + 0.9 ATP + 0.3 H+ ⇌ 0.4 aADP + 1.6 ADP in the plastid. ADENYL-KIN-RXN:Adenylate kinase (EC 2.7.4.3), no gene assigned.
- 0.8 ADP + Reduced thioredoxin + 0.2 aADP + 0.01 H+ → Oxidized thioredoxin + 0.79 dADP + H2O + 0.21 dADP in the plastid. ADPREDUCT-RXN:NIL (EC 1.17.4.1), no gene assigned.
- 0.1 aATP + 0.79 dADP + 0.9 ATP + 0.21 dADP + 0.1 H+ → 0.21 dATP + 0.79 dATP + 0.8 ADP + 0.2 aADP in the plastid. DADPKIN-RXN:NIL (EC 2.7.4.6), no gene assigned.
- 0.1 aATP + 0.9 ATP + AMP + 0.3 H+ ⇌ 0.4 aADP + 1.6 ADP in the mitochondrion. ADENYL-KIN-RXN:Adenylate kinase (EC 2.7.4.3), no gene assigned.
- 0.1 aGTP + IMP + L-ASPARTATE + 0.9 GTP → Adenylosuccinate + 0.2 GDP + 1.3 H+ + Pi + 0.8 aGDP in the plastid. ADENYLOSUCCINATE-SYNTHASE-RXN:adenylosuccinate synthetase (EC 6.3.4.4), no gene assigned.
- Adenylosuccinate → AMP + Fumarate in the plastid. AMPSYN-RXN:Adenylosuccinate lyase (EC 4.3.2.2), no gene assigned.